One subsystem of SRR9274808.asm1 (Gibbons-Lab/2021_microbiome_course_data), a genome-scale metabolic model of an organism or community that the file does not name: 3 reactions and 1 gene.
The model file names no subsystems; reactions are grouped by the subsystem or pathway that their identifiers have in BiGG, VMH, KEGG or MetaCyc, so a group may be only a fragment of its pathway.

1. 2-oxoisovalerate dehydrogenase (acylating; 4-methyl-2-oxopentaoate), EC 1.2.1.25
   4-Methyl-2-oxopentanoate + CoA + NAD+ <=> CO2 + Isovaleryl-CoA + NADH  (cytosol)
   Genes: k141_2_158
   Rhea 25177, 25178; KEGG R01651; MetaNetX MNXR102172

2. 2-oxoisovalerate dehydrogenase (acylating; 3-methyl-2-oxobutanoate), EC 1.2.1.25
   3-Methyl-2-oxobutanoate + CoA + NAD+ => CO2 + Isobutyryl-CoA + NADH  (cytosol)
   Genes: k141_2_158
   Rhea 13997, 13998; KEGG R01210; MetaNetX MNXR102173

3. 2-oxoisovalerate dehydrogenase (acylating; 3-methyl-2-oxopentanoate), EC 1.2.1.25
   (S)-3-Methyl-2-oxopentanoate + CoA + NAD+ => 2-Methylbutanoyl-CoA + CO2 + NADH  (cytosol)
   Genes: k141_2_158
   Rhea 30907, 30908; MetaNetX MNXR102174

Subsystem: Valine, leucine and isoleucine degradation